Latilactobacillus_curvatus_ELA204033_testmultiplegenomes (TheMEMOLab/SalmonMicrobialGenomeAtlas_SMGA): Fatty acid biosynthesis
Organism: Latilactobacillus curvatus
6 reactions and 2 genes.
The model file names no subsystems; reactions are grouped by the subsystem or pathway that their identifiers have in BiGG, VMH, KEGG or MetaCyc, so a group may be only a fragment of its pathway.

1. Oleoyl acyl carrier protein hydrolase, EC 2.3.1.85, 3.1.2.14
   H2O + Palmitoyl-ACP (n-C16:0ACP) -> ACP + Hexadecanoate (n-C16:0)  (cytosol)
   Genes: Latilactobacillus_curvatus_ELA204033__testmultiplegenomes.RAST.CDS.618

2. acetyl CoA acyl carrier protein S acetyltransferase, EC 2.3.1.179, 2.3.1.180, 2.3.1.38
   Acetyl-CoA + ACP <-> CoA + Acetyl-ACP  (cytosol)
   Genes: Latilactobacillus_curvatus_ELA204033__testmultiplegenomes.RAST.CDS.1511

3. Malonyl CoA acyl carrier protein S malonyltransferase, EC 2.3.1.39, 2.3.1.85, 2.3.1.86
   H+ + ACP + Malonyl CoA <-> CoA + Malonyl-[acyl-carrier protein]  (cytosol)
   Genes: Latilactobacillus_curvatus_ELA204033__testmultiplegenomes.RAST.CDS.1511

4. Dodecanoyl acyl carrier protein hydrolase, EC 3.1.2.14, 3.1.2.21
   H2O + Dodecanoyl-ACP (n-C12:0ACP) -> H+ + ACP + Dodecanoate (n-C12:0)  (cytosol)
   Genes: Latilactobacillus_curvatus_ELA204033__testmultiplegenomes.RAST.CDS.618

5. R08158, EC 3.1.2.-, 3.1.2.14
   H2O + Decanoyl-ACP (n-C10:0ACP) -> H+ + ACP + Decanoate (n-C10:0)  (cytosol)
   Genes: Latilactobacillus_curvatus_ELA204033__testmultiplegenomes.RAST.CDS.618

6. R08157, EC 3.1.2.-, 3.1.2.14
   H2O + Octanoyl-ACP (n-C8:0ACP) -> H+ + ACP + Octanoate (n-C8:0)  (cytosol)
   Genes: Latilactobacillus_curvatus_ELA204033__testmultiplegenomes.RAST.CDS.618